Pathway: Ascorbate and aldarate metabolism - Escherichia coli O104:H4 2009EL-2050 (EAEC)
KEGG pathway esm00053
Organism: Escherichia coli O104:H4 2009EL-2050 (EAEC) (Prokaryotes > Bacteria > Enterobacteria > Escherichia)
Projected from a reference pathway through KEGG orthologs, so not all of it need apply to this organism.
Class: Metabolism > Carbohydrate metabolism

Ascorbate degradation, ascorbate => D-xylulose-5P (module M00550, complete in this genome):
1. Ascorbate => L-Ascorbate 6-phosphate. Protein N(pi)-phospho-L-histidine + Ascorbate <=> Protein histidine + L-Ascorbate 6-phosphate (R07671, EC 2.7.1.194). Catalysed by ascorbate PTS system EIIA or EIIAB component: O3M_22080, O3M_22570; ascorbate PTS system EIIB component: O3M_22075, O3M_22575; ascorbate PTS system EIIC component: O3M_22070, ulaA (O3M_22580).
2. L-Ascorbate 6-phosphate => 3-Dehydro-L-gulonate 6-phosphate. L-Ascorbate 6-phosphate + H2O <=> 3-Dehydro-L-gulonate 6-phosphate (R07677, EC 3.1.1.-). Catalysed by L-ascorbate 6-phosphate lactonase: O3M_22585.
3. 3-Dehydro-L-gulonate 6-phosphate => L-Xylulose 5-phosphate. 3-Dehydro-L-gulonate 6-phosphate + H+ <=> L-Xylulose 5-phosphate + CO2 (R07125, EC 4.1.1.85). Catalysed by 3-dehydro-L-gulonate-6-phosphate decarboxylase: sgbH (O3M_00975), ulaD (O3M_22565).
4. L-Xylulose 5-phosphate => L-Ribulose 5-phosphate. L-Ribulose 5-phosphate <=> L-Xylulose 5-phosphate (R03244, EC 5.1.3.22). Catalysed by L-ribulose-5-phosphate 3-epimerase: O3M_00970, O3M_22560.
5. L-Ribulose 5-phosphate <=> D-Xylulose 5-phosphate (R05850, EC 5.1.3.4). Catalysed by L-ribulose-5-phosphate 4-epimerase: sgbE (O3M_00965), araD (O3M_21150), sgaE (O3M_22555).

Further reactions:
  UDP-glucose => UDP-glucuronate. UDP-glucose + H2O + 2 NAD+ <=> UDP-glucuronate + 2 NADH + 2 H+ (R00286, EC 1.1.1.22). Catalysed by UDPglucose 6-dehydrogenase: O3M_09240.
  beta-D-Glucuronoside => D-Glucuronate. H2O + beta-D-Glucuronoside <=> D-Glucuronate + Alcohol (R01478, EC 3.2.1.31). Catalysed by beta-glucuronidase: O3M_12115.
  D-Glucarate <=> 5-Dehydro-4-deoxy-D-glucarate. D-Glucarate <=> 5-Dehydro-4-deoxy-D-glucarate + H2O (R02752, EC 4.2.1.40). Catalysed by glucarate dehydratase: O3M_05620.
  5-Dehydro-4-deoxy-D-glucarate <=> 2-Hydroxy-3-oxopropanoate + Pyruvate. 5-Dehydro-4-deoxy-D-glucarate <=> Pyruvate + 2-Hydroxy-3-oxopropanoate (R02754, EC 4.1.2.20). Catalysed by 2-dehydro-3-deoxyglucarate aldolase: O3M_03355.
  2-Hydroxy-3-oxopropanoate + Pyruvate <=> 2-Dehydro-3-deoxy-D-glucarate (R03277, EC 4.1.2.20). Catalysed by 2-dehydro-3-deoxyglucarate aldolase: O3M_03355.
  D-Glucarate <=> 2-Dehydro-3-deoxy-D-glucarate. D-Glucarate <=> 2-Dehydro-3-deoxy-D-glucarate + H2O (R08056, EC 4.2.1.40). Catalysed by glucarate dehydratase: O3M_05620.
  L-Galactonate => D-Tagaturonate. L-Galactonate + NAD+ <=> D-Tagaturonate + NADH + H+ (R12146, EC 1.1.1.414). Catalysed by L-galactonate 5-dehydrogenase: O3M_21650.
  3-Dehydro-L-gulonate <=> (4R,5S)-4,5,6-Trihydroxy-2,3-dioxohexanoate. 3-Dehydro-L-gulonate + NAD+ <=> (4R,5S)-4,5,6-Trihydroxy-2,3-dioxohexanoate + NADH + H+ (R02637, EC 1.1.1.130). Catalysed by 3-dehydro-L-gulonate 2-dehydrogenase: O3M_01005.
  3-Dehydro-L-gulonate <=> (4R,5S)-4,5,6-Trihydroxy-2,3-dioxohexanoate. 3-Dehydro-L-gulonate + NADP+ <=> (4R,5S)-4,5,6-Trihydroxy-2,3-dioxohexanoate + NADPH + H+ (R02639, EC 1.1.1.130). Catalysed by 3-dehydro-L-gulonate 2-dehydrogenase: O3M_01005.
  D-Galactarate <=> 5-Dehydro-4-deoxy-D-glucarate. D-Galactarate <=> 5-Dehydro-4-deoxy-D-glucarate + H2O (R05608, EC 4.2.1.42). Catalysed by galactarate dehydratase: O3M_03345.
  3-Dehydro-L-gulonate => 3-Dehydro-L-gulonate 6-phosphate. 3-Dehydro-L-gulonate + ATP <=> 3-Dehydro-L-gulonate 6-phosphate + ADP (R07127, EC 2.7.1.53). Catalysed by L-xylulokinase: O3M_00980.

Compounds on the reference map, across all species:
Pyruvate; 2-Oxoglutarate; UDP-glucose; Ascorbate; GDP-mannose; myo-Inositol; UDP-glucuronate; D-Glucuronate; D-Arabinose; D-Xylulose 5-phosphate; L-Arabinose; D-Galacturonate; 2,5-Dioxopentanoate; L-Arabinonate; D-Tagaturonate; UDP-D-galacturonate; 3-Dehydro-L-gulonate; D-Arabinono-1,4-lactone; 5-Dehydro-4-deoxy-D-glucarate; 2-Dehydro-3-deoxy-L-arabinonate; L-Gulonate; D-Glucarate; D-Arabinonate; D-Galactarate; L-Gulono-1,4-lactone; Monodehydroascorbate; L-Ribulose 5-phosphate; L-Arabinono-1,4-lactone; L-Galactono-1,4-lactone; 2-Hydroxy-3-oxopropanoate; Threonate; L-Galactose; GDP-L-galactose; D-Glucuronolactone; beta-D-Glucuronoside; 3-Dehydro-L-threonate; L-xylo-Hexulonolactone; L-Xylulose 5-phosphate; 2-Dehydro-3-deoxy-D-xylonate; 2-Dehydro-3-deoxy-D-glucarate; 1-Phospho-alpha-D-galacturonate; (4R,5S)-4,5,6-Trihydroxy-2,3-dioxohexanoate; D-Glucuronate 1-phosphate; L-Xylonate; L-Lyxonate; Dehydroascorbate; Dehydro-D-arabinono-1,4-lactone; 3-Dehydro-L-gulonate 6-phosphate; L-Gulose; L-Gulose 1-phosphate; GDP-L-gulose; beta-L-Galactose 1-phosphate; L-Galactonate; L-Ascorbate 6-phosphate; D-Galactaro-1,5-lactone; D-Galactaro-1,4-lactone; L-Galactono-1,5-lactone

Modules complete in this genome:
  Ascorbate degradation, ascorbate => D-xylulose-5P (M00550)

Related pathways:
  Citrate cycle (TCA cycle); Pentose and glucuronate interconversions; Fructose and mannose metabolism; Amino sugar and nucleotide sugar metabolism; Glyoxylate and dicarboxylate metabolism
